Porphyrin and chlorophyll metabolism in an organism or community that the file does not name
Subsystem of bin_48 (hariszaf/microbetag), a genome-scale metabolic model of an organism or community that the file does not name. It holds 23 reactions and 17 genes.
The model file names no subsystems; reactions are grouped by the subsystem or pathway that their identifiers have in BiGG, VMH, KEGG or MetaCyc, so a group may be only a fragment of its pathway.

- UroporphyrinogenI + 4 H+ => CoproporphyrinogenI + 4 CO2 in the cytosol. Uroporphyrinogen I carboxy-lyase (EC 4.1.1.37), encoded by bin_48.peg.808.
- Cob(I)yrinate diamide + ATP + H+ => Triphosphate + Adenosyl cobyrinate diamide in the cytosol. ATP:cob(I)yrinic acid-a,c-diamide Cobeta-adenosyltransferase (EC 2.5.1.17), encoded by bin_48.peg.2916 or bin_48.peg.2981.
- 2 5-Aminolevulinate => 2 H2O + H+ + Porphobilinogen in the cytosol. 5-aminolevulinate hydro-lyase (adding 5-aminolevulinate and cyclizing; porphobilinogen-forming) (EC 4.2.1.24), encoded by bin_48.peg.2293.
- 4 Porphobilinogen + H2O => Hydroxymethylbilane + 4 NH3 in the cytosol. porphobilinogen:(4-[2-carboxyethyl]-3-[carboxymethyl]pyrrol-2-yl)methyltransferase (hydrolysing) (EC 2.5.1.61, 4.3.1.8), encoded by bin_48.peg.3366.
- Hydroxymethylbilane <=> UroporphyrinogenIII + H2O in the cytosol. Hydroxymethylbilane hydro-lyase(cyclizing) (EC 4.2.1.75), encoded by bin_48.peg.1592.
- 4 H+ + UroporphyrinogenIII => 4 CO2 + CoproporphyrinogenIII in the cytosol. Uroporphyrinogen-III carboxy-lyase (EC 4.1.1.37), encoded by bin_48.peg.808.
- CoproporphyrinogenIII + 2 S-Adenosyl-L-methionine => ProtoporphyrinogenIX + 2 5'-Deoxyadenosine + 2 CO2 + 2 L-Methionine in the cytosol. coproporphyrinogen-III:S-adenosyl-L-methionine oxidoreductase(decarboxylating) (EC 1.3.98.3, 1.3.99.22), encoded by bin_48.peg.2654.
- O2 + 2 H+ + CoproporphyrinogenIII => 2 H2O + 2 CO2 + ProtoporphyrinogenIX in the cytosol. Coproporphyrinogen:oxygen oxidoreductase(decarboxylating) (EC 1.3.3.3), encoded by bin_48.peg.3595.
- Precorrin 2 + NAD <=> Sirohydrochlorin + NADH + 2 H+ in the cytosol. S-Adenosyl-L-methionine:uroporphyrin-III C-methyltransferase (EC 1.3.1.76), encoded by bin_48.peg.223 or bin_48.peg.2722.
- Siroheme + 2 H+ <=> Sirohydrochlorin + Fe2+ in the cytosol. S-Adenosyl-L-methionine:uroporphyrin-III C-methyltransferase (EC 4.99.1.4), encoded by bin_48.peg.223 or bin_48.peg.2722.
- O2 + 4 H+ + 4 Fe2+ => 4 fe3 + 2 H2O in the cytosol. Fe(II):oxygen oxidoreductase (EC 1.16.3.1), encoded by bin_48.peg.3355 or bin_48.peg.1552.
- Protoporphyrin + Fe2+ <=> Heme + 2 H+ in the cytosol. protoheme ferro-lyase (protoporphyrin-forming) (EC 4.99.1.1), encoded by bin_48.peg.1771.
- Heme + Farnesyldiphosphate + H2O => hemeO + PPi + H+ in the cytosol. protoheme IX farnesyltransferase (EC 2.5.1.-), encoded by bin_48.peg.2271.
- 5-Aminolevulinate <=> L-Glutamate1-semialdehyde in the cytosol. (S)-4-Amino-5-oxopentanoate 4,5-aminomutase (EC 5.4.3.8), encoded by bin_48.peg.1525.
- NADPH + H+ + L-Glutamyl-tRNA-Glu <=> NADP + L-Glutamate1-semialdehyde + tRNA-Glu in the cytosol. L-glutamate-semialdehyde: NADP+ oxidoreductase(L-glutamyl-tRNA(Glu)-forming) (EC 1.2.1.70), encoded by bin_48.peg.2045.
- tRNA-Glu + ATP + L-Glutamate => L-Glutamyl-tRNA-Glu + PPi + AMP + H+ in the cytosol. L-Glutamate:tRNA(Glu) ligase (AMP-forming) (EC 6.1.1.17, 6.1.1.24), encoded by bin_48.peg.1884.
- Cobinamide + ATP + H+ => Adenosyl cobinamide + Triphosphate in the cytosol. ATP:cobinamide Cobeta-adenosyltransferase (EC 2.5.1.17), encoded by bin_48.peg.2916 or bin_48.peg.2981.
- GTP + Adenosyl cobinamide => GDP + H+ + Adenosyl cobinamide phosphate in the cytosol. rxn04413 (EC 2.7.1.156), no gene assigned.
- Adenosyl cobinamide phosphate + GTP => Adenosylcobinamide-GDP + PPi + H+ in the cytosol. Adenosyl cobinamide phosphate guanyltransferase (EC 2.7.7.62), no gene assigned.
- alpha-Ribazole + Adenosylcobinamide-GDP => H+ + GMP + Calomide in the cytosol. Adenosylcobalamin 5'-phosphate synthase (EC 2.7.8.26), no gene assigned.
- ATP + Cbl => Calomide + Triphosphate in the cytosol. ATP:cob(I)alamin Co-beta-adenosyltransferase (EC 2.5.1.17), encoded by bin_48.peg.2916 or bin_48.peg.2981.
- Nicotinate ribonucleotide + Dimethylbenzimidazole => H+ + Niacin + alpha-Ribazole 5'-phosphate in the cytosol. Nicotinate-nucleotide:dimethylbenzimidazole phospho-D-ribosyltransferase (EC 2.4.2.21), no gene assigned.
- alpha-Ribazole 5'-phosphate + H2O => alpha-Ribazole + Phosphate in the cytosol. alpha-ribazole 5-phosphate phosphatase (EC 3.1.3.73), no gene assigned.

Genes: bin_48.peg.808, bin_48.peg.3366, bin_48.peg.1592, bin_48.peg.2916, bin_48.peg.2981, bin_48.peg.1884, bin_48.peg.2271, bin_48.peg.2293, bin_48.peg.223, bin_48.peg.2722, bin_48.peg.1525, bin_48.peg.2654, bin_48.peg.3595, bin_48.peg.3355, bin_48.peg.1552, bin_48.peg.2045, bin_48.peg.1771